KpSC_pan-metabolic_model_v1 (kelwyres/KpSC-pan-metabolic-model): Oxidative Phosphorylation
Organism: Klebsiella pneumoniae subsp. pneumoniae MGH 78578
38 reactions and 76 genes.
The model file names no subsystems; reactions are grouped by the subsystem or pathway that their identifiers have in BiGG, VMH, KEGG or MetaCyc, so a group may be only a fragment of its pathway.

- ADP C10H12N5O10P2 [cytosol] + 4 H+ [periplasm] + Phosphate [cytosol] ⇌ ATP C10H12N5O13P3 [cytosol] + H2O [cytosol] + 3 H+ [cytosol]. ATP synthase (four protons for one ATP) (periplasm) (EC 3.6.3.14), encoded by (atpF and atpD and atpI and atpA and atpB and atpG and atpE and atpH and atpC) or (atpF and atpD and atpA and atpB and atpG and atpE and atpH and atpC).
- 2 H+ [cytosol] + 0.5 O2 [cytosol] + Ubiquinol-8 [cytosol] → H2O [cytosol] + 2 H+ [periplasm] + Ubiquinone-8 [cytosol]. Cytochrome oxidase bd (ubiquinol-8: 2 protons) (periplasm), encoded by cydB and cydA.
- 4 H+ [cytosol] + 0.5 O2 [cytosol] + Ubiquinol-8 [cytosol] → H2O [cytosol] + 4 H+ [periplasm] + Ubiquinone-8 [cytosol]. Cytochrome oxidase bo3 (ubiquinol-8: 4 protons) (periplasm), encoded by cyoD and cyoA and cyoC and cyoB.
- Formate [periplasm] + 2 H+ [cytosol] + Ubiquinone-8 [cytosol] → CO2 [cytosol] + H+ [periplasm] + Ubiquinol-8 [cytosol]. Formate dehydrogenase (quinone-8) (periplasm) (EC 1.2.2.1), encoded by (fdnI and fdnG and fdnH) or (fdoG and fdoI and fdoH).
- Glycerol 3-phosphate + Ubiquinone-8 → Dihydroxyacetone phosphate + Ubiquinol-8 in the cytosol. Glycerol-3-phosphate dehydrogenase (ubiquinone-8), encoded by glpD or (glpB and glpA and glpC).
- D-Glucose [periplasm] + H2O [periplasm] + Ubiquinone-8 [cytosol] → D-Gluconate [periplasm] + H+ [periplasm] + Ubiquinol-8 [cytosol]. Glucose dehydrogenase (ubiquinone-8 as acceptor) (periplasm), encoded by gcd or yliI.
- Hydrogen [cytosol] + 2 H+ [cytosol] + Ubiquinone-8 [cytosol] → 2 H+ [periplasm] + Ubiquinol-8 [cytosol]. Hydrogenase (ubiquinone-8: 2 protons) (periplasm), encoded by hycG and hycE and hycD and hycF and hycB and hycC.
- L-Lactate + Ubiquinone-8 → Pyruvate + Ubiquinol-8 in the cytosol. L-Lactate dehydrogenase (ubiquinone) (EC 1.1.2.3), encoded by lldD.
- H2O + Pyruvate + Ubiquinone-8 → Acetate + CO2 + Ubiquinol-8 in the cytosol. Pyruvate oxidase, encoded by poxB.
- D-Lactate + Ubiquinone-8 → Pyruvate + Ubiquinol-8 in the cytosol. D-lactate dehydrogenase, encoded by dld.
- 4 H+ [cytosol] + NADH [cytosol] + Ubiquinone-8 [cytosol] → 3 H+ [periplasm] + NAD+ [cytosol] + Ubiquinol-8 [cytosol]. NADH dehydrogenase (ubiquinone-8 & 3 protons) (periplasm) (EC 1.6.5.3), encoded by nuoM and nuoJ and nuoB and nuoN and nuoF and nuoI and nuoK and nuoC and nuoG and nuoH and nuoA and nuoE and nuoL.
- H+ + NADH + Ubiquinone-8 → NAD+ + Ubiquinol-8 in the cytosol. NADH dehydrogenase (ubiquinone-8 ), encoded by ndh.
- H+ + NADPH + Ubiquinone-8 → NADP+ + Ubiquinol-8 in the cytosol. NADPH Quinone Reductase (Ubiquinone-8), encoded by mdaB.
- NAD+ + NADPH → NADH + NADP+ in the cytosol. NAD transhydrogenase (EC 1.6.1.1, 1.6.1.2, 1.6.1.3), encoded by udhA or (pntB and pntA).
- 2 H+ [cytosol] + Nitrate [cytosol] + Ubiquinol-8 [cytosol] → H2O [cytosol] + 2 H+ [periplasm] + Nitrite [cytosol] + Ubiquinone-8 [cytosol]. Nitrate reductase (Ubiquinol-8) (periplasm), encoded by (narG and narJ and narI and narH) or (narW and narV and narY and narZ).
- 5 H+ + 3 NADH + Nitrite → 2 H2O + 3 NAD+ + Ammonium in the cytosol. Nitrite Reductase (NADH) (EC 1.7.1.15, 1.7.1.4), encoded by nirB and nirD.
- ATP C10H12N5O13P3 + Diphosphate ⇌ ADP C10H12N5O10P2 + Inorganic triphosphate in the cytosol. Polyphosphate kinase, encoded by ppk.
- ATP C10H12N5O13P3 + Phosphate ⇌ ADP C10H12N5O10P2 + Diphosphate in the cytosol. Polyphosphate kinase, encoded by ppk.
- 2 O2 + Ubiquinol-8 → 2 H+ + 2 Superoxide anion + Ubiquinone-8 in the cytosol. Quinol monooxygenase (Ubiquinol-8), encoded by ygiN.
- Ubiquinone-8 + Succinate → Fumarate + Ubiquinol-8 in the cytosol. Succinate dehydrogenase (irreversible), encoded by sdhB and sdhD and sdhC and sdhA.
- 2 H+ [periplasm] + NADH [cytosol] + NADP+ [cytosol] → 2 H+ [cytosol] + NAD+ [cytosol] + NADPH [cytosol]. NAD(P) transhydrogenase (periplasm) (EC 1.6.1.1), encoded by pntB and pntA.
- H+ + NADPH + Oxidized thioredoxin → NADP+ + Reduced thioredoxin in the cytosol. Thioredoxin reductase (NADPH) (EC 1.6.4.5, 1.8.1.9), encoded by (trxB and trxA) or trxC.
- Dimethyl sulfoxide + Menaquinol 8 → Dimethyl sulfide + H2O + Menaquinone 8 in the cytosol. Dimethyl sulfoxide reductase (Menaquinol 8), encoded by dmsA and dmsC and dmsB.
- Formate [periplasm] + 2 H+ [cytosol] + Menaquinone 8 [cytosol] → CO2 [cytosol] + H+ [periplasm] + Menaquinol 8 [cytosol]. Formate Dehydrogenase (menaquinone-8) (periplasm) (EC 1.2.2.1), encoded by (fdoG and fdoI and fdoH) or (fdnI and fdnG and fdnH).
- 2 H+ [cytosol] + Menaquinol 8 [cytosol] + Nitrate [cytosol] → H2O [cytosol] + 2 H+ [periplasm] + Menaquinone 8 [cytosol] + Nitrite [cytosol]. Nitrate reductase (Menaquinol-8) (periplasm), encoded by (narV and narW and narY and narZ) or (narG and narJ and narI and narH).
- Glycerol 3-phosphate + Menaquinone 8 → Dihydroxyacetone phosphate + Menaquinol 8 in the cytosol. Glycerol-3-phosphate dehydrogenase (menaquinone-8), encoded by glpB and glpA and glpC.
- Menaquinol 8 + 2 O2 → 2 H+ + Menaquinone 8 + 2 Superoxide anion in the cytosol. Quinol monooxygenase (menaquinol 8), encoded by ygiN.
- L-Lactate + Menaquinone 8 → Menaquinol 8 + Pyruvate in the cytosol. L-Lactate dehydrogenase (menaquinone) (EC 1.1.2.3), encoded by lldD.
- H+ + Menaquinol 8 + Trimethylamine N-oxide → H2O + Menaquinone 8 + Trimethylamine in the cytosol. Trimethylamine N-oxide reductase (menaquinol 8), encoded by dmsC and dmsA and dmsB.
- H+ + Menaquinone 8 + NADH → Menaquinol 8 + NAD+ in the cytosol. NADH dehydrogenase (menaquinone-8 & 0 protons), encoded by ndh.
- 4 H+ [cytosol] + Menaquinone 8 [cytosol] + NADH [cytosol] → 3 H+ [periplasm] + Menaquinol 8 [cytosol] + NAD+ [cytosol]. NADH dehydrogenase (menaquinone-8 & 3 protons) (periplasm) (EC 1.6.5.3), encoded by nuoM and nuoJ and nuoB and nuoN and nuoF and nuoI and nuoK and nuoC and nuoG and nuoH and nuoA and nuoE and nuoL.
- H+ + Menaquinone 8 + NADPH → Menaquinol 8 + NADP+ in the cytosol. NADPH Quinone Reductase (Menaquinone-8), encoded by mdaB.
- 2-Demethylmenaquinol 8 + Dimethyl sulfoxide → 2-Demethylmenaquinone 8 + Dimethyl sulfide + H2O in the cytosol. Dimethyl sulfoxide reductase (Demethylmenaquinol 8), encoded by dmsA and dmsC and dmsB.
- 2-Demethylmenaquinone 8 + Glycerol 3-phosphate → 2-Demethylmenaquinol 8 + Dihydroxyacetone phosphate in the cytosol. Glycerol-3-phosphate dehydrogenase (demethylmenaquinone-8) (EC 1.1.99.5), encoded by glpB and glpA and glpC.
- 2-Demethylmenaquinol 8 + H+ + Trimethylamine N-oxide → 2-Demethylmenaquinone 8 + H2O + Trimethylamine in the cytosol. Trimethylamine N-oxide reductase (demethylmenaquinol 8), encoded by dmsA and dmsC and dmsB.
- 2-Demethylmenaquinone 8 [cytosol] + 4 H+ [cytosol] + NADH [cytosol] → 2-Demethylmenaquinol 8 [cytosol] + 3 H+ [periplasm] + NAD+ [cytosol]. NADH dehydrogenase (demethylmenaquinone-8 & 3 protons) (periplasm) (EC 1.6.5.3), encoded by nuoM and nuoJ and nuoB and nuoN and nuoF and nuoI and nuoC and nuoK and nuoG and nuoH and nuoA and nuoE and nuoL.
- 2-Demethylmenaquinone 8 + H+ + NADH → 2-Demethylmenaquinol 8 + NAD+ in the cytosol. NADH dehydrogenase (demethylmenaquinone-8 & 0 protons), encoded by ndh.
- 2-Demethylmenaquinone 8 + H+ + NADPH → 2-Demethylmenaquinol 8 + NADP+ in the cytosol. NADPH Quinone Reductase (2-Demethylmenaquinone-8), encoded by mdaB.

Genes: atpF, atpD, atpI, atpA, atpB, atpG, atpE, atpH, atpC, cydB, cydA, cyoD, cyoA, cyoC, cyoB, dmsA, dmsC, dmsB, fdnI, fdnG, fdnH, fdoG, fdoI, fdoH, glpD, glpB, glpA, glpC, gcd, yliI, hycG, hycE, hycD, hycF, hycB, hycC, lldD, dld, ndh, nuoM, nuoJ, nuoB, nuoN, nuoF, nuoI, nuoK, nuoC, nuoG, nuoH, nuoA, nuoE, nuoL, mdaB, udhA, pntB, pntA, narG, narJ, narI, narH, narW, narV, narY, narZ, nirB, nirD, poxB, ppk, ygiN, sdhB, sdhD, sdhC, sdhA, trxB, trxA, trxC